BC (cumbof/muODE): oleate beta-oxidation
Organism: an organism or community that the file does not name
33 reactions and 3 genes.

1. Butanoate:CoA ligase (AMP-forming) (rxn00873_c0), EC 6.2.1.2, 6.2.1.3
   ATP + CoA + Butyrate -> H+ + AMP + PPi + Butyryl-CoA  (cytosol)
   Genes: CP022412_2_1114 or CP022412_2_421 or CP022412_2_980
   KEGG R01176; MetaNetX MNXR106852

2. Palmitate:CoA ligase (AMP-forming) (rxn00947_c0), EC 6.2.1.2, 6.2.1.3
   ATP + CoA + Palmitate -> H+ + AMP + PPi + Palmitoyl-CoA  (cytosol)
   Genes: CP022412_2_1114 or CP022412_2_421 or CP022412_2_980
   KEGG R01280; MetaNetX MNXR99153

3. FACOAL140(ISO) (rxn05247_c0), EC 6.2.1.2, 6.2.1.3
   ATP + CoA + fa1 -> AMP + PPi + fa1coa  (cytosol)
   Genes: CP022412_2_1114 or CP022412_2_421 or CP022412_2_980

4. FACOAL150(anteiso) (rxn05248_c0), EC 6.2.1.2, 6.2.1.3
   ATP + CoA + fa4 -> AMP + PPi + fa4coa  (cytosol)
   Genes: CP022412_2_1114 or CP022412_2_421 or CP022412_2_980

5. FACOAL150(ISO) (rxn05249_c0), EC 6.2.1.2, 6.2.1.3
   ATP + CoA + fa3 -> AMP + PPi + fa3coa  (cytosol)
   Genes: CP022412_2_1114 or CP022412_2_421 or CP022412_2_980

6. FACOAL160(ISO) (rxn05250_c0), EC 6.2.1.2, 6.2.1.3
   ATP + CoA + fa6 -> AMP + PPi + fa6coa  (cytosol)
   Genes: CP022412_2_1114 or CP022412_2_421 or CP022412_2_980

7. FACOAL170(anteiso) (rxn05251_c0), EC 6.2.1.2, 6.2.1.3
   ATP + CoA + fa12 -> AMP + PPi + fa12coa  (cytosol)
   Genes: CP022412_2_1114 or CP022412_2_421 or CP022412_2_980

8. FACOAL170(ISO) (rxn05252_c0), EC 6.2.1.2, 6.2.1.3
   ATP + CoA + fa11 -> AMP + PPi + fa11coa  (cytosol)
   Genes: CP022412_2_1114 or CP022412_2_421 or CP022412_2_980

9. acyl-coenzyme A ligase (rxn05736_c0), EC 6.2.1.2, 6.2.1.3
   ATP + CoA + Myristic acid -> H+ + AMP + PPi + Myristoyl-CoA  (cytosol)
   Genes: CP022412_2_1114 or CP022412_2_421 or CP022412_2_980

10. fatty-acid-CoA ligase (decanoate transport via vectoral Co-A coupling) (rxn08448_c0), EC 6.2.1.2, 6.2.1.3
   ATP [cytosol] + CoA [cytosol] + H+ [extracellular space] + Decanoate [extracellular space] -> 2 H+ [cytosol] + AMP [cytosol] + PPi [cytosol] + Decanoyl-CoA [cytosol]
   Genes: CP022412_2_1114 or CP022412_2_421 or CP022412_2_980

11. fatty-acid-CoA ligase (dodecanoate transport via vectoral Co-A coupling) (rxn08449_c0), EC 6.2.1.2, 6.2.1.3
   ATP [cytosol] + CoA [cytosol] + H+ [extracellular space] + ddca [extracellular space] -> 2 H+ [cytosol] + AMP [cytosol] + PPi [cytosol] + Lauroyl-CoA [cytosol]
   Genes: CP022412_2_1114 or CP022412_2_421 or CP022412_2_980

12. fatty-acid-CoA ligase (tetradecanoate transport via vectoral Co-A coupling) (rxn08450_c0), EC 6.2.1.2, 6.2.1.3
   ATP [cytosol] + CoA [cytosol] + H+ [extracellular space] + Myristic acid [extracellular space] -> 2 H+ [cytosol] + AMP [cytosol] + PPi [cytosol] + Myristoyl-CoA [cytosol]
   Genes: CP022412_2_1114 or CP022412_2_421 or CP022412_2_980

13. fatty-acid-CoA ligase (tetradecenoate transport via vectoral Co-A coupling) (rxn08451_c0), EC 6.2.1.2, 6.2.1.3
   ATP [cytosol] + CoA [cytosol] + H+ [extracellular space] + tetradecenoate [extracellular space] -> H+ [cytosol] + AMP [cytosol] + PPi [cytosol] + Tetradecenoyl-CoA [cytosol]
   Genes: CP022412_2_1114 or CP022412_2_421 or CP022412_2_980

14. fatty-acid-CoA ligase (hexadecanoate transport via vectoral Co-A coupling) (rxn08452_c0), EC 6.2.1.2, 6.2.1.3
   ATP [cytosol] + CoA [cytosol] + H+ [extracellular space] + Palmitate [extracellular space] -> 2 H+ [cytosol] + AMP [cytosol] + PPi [cytosol] + Palmitoyl-CoA [cytosol]
   Genes: CP022412_2_1114 or CP022412_2_421 or CP022412_2_980

15. fatty-acid-CoA ligase (hexadecenoate transport via vectoral Co-A coupling) (rxn08453_c0), EC 6.2.1.2, 6.2.1.3
   ATP [cytosol] + CoA [cytosol] + H+ [extracellular space] + hexadecenoate [extracellular space] -> H+ [cytosol] + AMP [cytosol] + PPi [cytosol] + Hexadecenoyl-CoA [cytosol]
   Genes: CP022412_2_1114 or CP022412_2_421 or CP022412_2_980

16. fatty-acid-CoA ligase (octadecanoate transport via vectoral Co-A coupling) (rxn08454_c0), EC 6.2.1.2, 6.2.1.3
   ATP [cytosol] + CoA [cytosol] + H+ [extracellular space] + ocdca [extracellular space] -> 2 H+ [cytosol] + AMP [cytosol] + PPi [cytosol] + strcoa [cytosol]
   Genes: CP022412_2_1114 or CP022412_2_421 or CP022412_2_980

17. fatty-acid-CoA ligase (octadecenoate transport via vectoral Co-A coupling) (rxn08455_c0), EC 6.2.1.2, 6.2.1.3
   ATP [cytosol] + CoA [cytosol] + H+ [extracellular space] + octadecenoate [extracellular space] -> H+ [cytosol] + AMP [cytosol] + PPi [cytosol] + Octadecenoyl-CoA [cytosol]
   Genes: CP022412_2_1114 or CP022412_2_421 or CP022412_2_980

18. fatty-acid-CoA ligase (hexanoate transport via vectoral Co-A coupling) (rxn08456_c0), EC 6.2.1.2, 6.2.1.3
   ATP [cytosol] + CoA [cytosol] + H+ [extracellular space] + Hexanoate [extracellular space] -> 2 H+ [cytosol] + AMP [cytosol] + PPi [cytosol] + Hexanoyl-CoA [cytosol]
   Genes: CP022412_2_1114 or CP022412_2_421 or CP022412_2_980

19. fatty-acid-CoA ligase (octanoate transport via vectoral Co-A coupling) (rxn08457_c0), EC 6.2.1.2, 6.2.1.3
   ATP [cytosol] + CoA [cytosol] + H+ [extracellular space] + octanoate [extracellular space] -> 2 H+ [cytosol] + AMP [cytosol] + PPi [cytosol] + Octanoyl-CoA [cytosol]
   Genes: CP022412_2_1114 or CP022412_2_421 or CP022412_2_980

20. octanoyl-CoA ligase (rxn09444_c0), EC 6.2.1.2, 6.2.1.3
   ATP + CoA + octanoate -> H+ + AMP + PPi + Octanoyl-CoA  (cytosol)
   Genes: CP022412_2_1114 or CP022412_2_421 or CP022412_2_980
   MetaNetX MNXR99205

21. fatty-acid--CoA ligase (octadecynoate) (rxn09447_c0), EC 6.2.1.2, 6.2.1.3
   ATP + CoA + octadecynoate -> AMP + PPi + Octadecynoyl-CoA  (cytosol)
   Genes: CP022412_2_1114 or CP022412_2_421 or CP022412_2_980

22. acyl-coenzyme A ligase (rxn09449_c0), EC 6.2.1.2, 6.2.1.3
   ATP + CoA + ocdca -> H+ + AMP + PPi + strcoa  (cytosol)
   Genes: CP022412_2_1114 or CP022412_2_421 or CP022412_2_980
   MetaNetX MNXR99164

23. acyl-coenzyme A ligase (rxn09452_c0), EC 6.2.1.2, 6.2.1.3
   ATP + CoA + ddca -> H+ + AMP + PPi + Lauroyl-CoA  (cytosol)
   Genes: CP022412_2_1114 or CP022412_2_421 or CP022412_2_980
   MetaNetX MNXR120051

24. fatty-acid--CoA ligase (decanoate), peroxisomal (rxn09453_c0), EC 6.2.1.2, 6.2.1.3
   ATP + CoA + Decanoate -> H+ + AMP + PPi + Decanoyl-CoA  (cytosol)
   Genes: CP022412_2_1114 or CP022412_2_421 or CP022412_2_980
   MetaNetX MNXR118203

25. fatty-acid--CoA ligase (Iso-C16:1) (rxn10019_c0), EC 6.2.1.2, 6.2.1.3
   ATP + CoA + Fatty acid (Iso-C16:1) <-> H+ + AMP + PPi + Iso-C16:1 CoA  (cytosol)
   Genes: CP022412_2_1114 or CP022412_2_421 or CP022412_2_980

26. fatty-acid--CoA ligase (anteiso-C17:1) (rxn10020_c0), EC 6.2.1.2, 6.2.1.3
   ATP + CoA + Fatty acid (Anteiso-C17:1) <-> H+ + AMP + PPi + Anteiso-C17:1 CoA  (cytosol)
   Genes: CP022412_2_1114 or CP022412_2_421 or CP022412_2_980

27. fatty-acid--CoA ligase (Iso-C17:1) (rxn10021_c0), EC 6.2.1.2, 6.2.1.3
   ATP + CoA + Fatty acid (Iso-C17:1) <-> H+ + AMP + PPi + Iso-C17:1 CoA  (cytosol)
   Genes: CP022412_2_1114 or CP022412_2_421 or CP022412_2_980

28. fatty-acid--CoA ligase (Iso-C14:0) (rxn10404_c0), EC 6.2.1.2, 6.2.1.3
   ATP + CoA + fa1 -> AMP + PPi + Iso-C14:0 CoA  (cytosol)
   Genes: CP022412_2_1114 or CP022412_2_421 or CP022412_2_980

29. fatty-acid--CoA ligase (anteiso-C15:0) (rxn10405_c0), EC 6.2.1.2, 6.2.1.3
   ATP + CoA + fa4 -> AMP + PPi + Anteiso-C15:0 CoA  (cytosol)
   Genes: CP022412_2_1114 or CP022412_2_421 or CP022412_2_980

30. fatty-acid--CoA ligase (Iso-C15:0) (rxn10406_c0), EC 6.2.1.2, 6.2.1.3
   ATP + CoA + fa3 -> AMP + PPi + Iso-C15:0 CoA  (cytosol)
   Genes: CP022412_2_1114 or CP022412_2_421 or CP022412_2_980

31. fatty-acid--CoA ligase (Iso-C16:0) (rxn10407_c0), EC 6.2.1.2, 6.2.1.3
   ATP + CoA + fa6 -> AMP + PPi + Iso-C16:0 CoA  (cytosol)
   Genes: CP022412_2_1114 or CP022412_2_421 or CP022412_2_980

32. fatty-acid--CoA ligase (Iso-C17:0) (rxn10409_c0), EC 6.2.1.2, 6.2.1.3
   ATP + CoA + fa11 -> AMP + PPi + Iso-C17:0 CoA  (cytosol)
   Genes: CP022412_2_1114 or CP022412_2_421 or CP022412_2_980

33. acyl coa transferase (c18:1(c9)) (rxn12282_c0), EC 6.2.1.2, 6.2.1.3
   ATP + CoA + Oleate -> H+ + AMP + PPi + cis-octadec-9-enoyl-coa  (cytosol)
   Genes: CP022412_2_1114 or CP022412_2_421 or CP022412_2_980
   MetaNetX MNXR122919

Genes: CP022412_2_1114, CP022412_2_421, CP022412_2_980